Cardiolipin Biosynthesis CL(22:5(4Z,7Z,10Z,13Z,16Z)/20:4(5Z,8Z,11Z,14Z)/14:0/16:1(9Z)) (SMP0250829)

Organism: Homo sapiens
Category: Metabolite Pathway / Metabolic

Summary
Cardiolipin (CL) is an important component of the inner mitochondrial membrane where it constitutes about 20% of the total lipid composition. It is essential for the optimal function of numerous enzymes that are involved in mitochondrial energy metabolism (Wikipedia). Cardiolipin biosynthesis occurs mainly in the mitochondria, but there also exists an alternative synthesis route for CDP-diacylglycerol that takes place in the endoplasmic reticulum. This second route may supplement this pathway. All membrane-localized enzymes are coloured dark green in the image. First, dihydroxyacetone phosphate (or glycerone phosphate) from glycolysis is used by the cytosolic enzyme glycerol-3-phosphate dehydrogenase [NAD(+)] to synthesize sn-glycerol 3-phosphate. Second, the mitochondrial outer membrane enzyme glycerol-3-phosphate acyltransferase esterifies an acyl-group to the sn-1 position of sn-glycerol 3-phosphate to form 1-acyl-sn-glycerol 3-phosphate (lysophosphatidic acid or LPA). Third, the enzyme 1-acyl-sn-glycerol-3-phosphate acyltransferase converts LPA into phosphatidic acid (PA or 1,2-diacyl-sn-glycerol 3-phosphate) by esterifying an acyl-group to the sn-2 position of the glycerol backbone. PA is then transferred to the inner mitochondrial membrane to continue cardiolipin synthesis. Fourth, magnesium-dependent phosphatidate cytidylyltransferase catalyzes the conversion of PA into CDP-diacylglycerol. Fifth, CDP-diacylglycerol--glycerol-3-phosphate 3-phosphatidyltransferase synthesizes phosphatidylglycerophosphate (PGP). Sixth, phosphatidylglycerophosphatase and protein-tyrosine phosphatase dephosphorylates PGP to form phosphatidylglycerol (PG). Last, cardiolipin synthase catalyzes the synthesis of cardiolipin by transferring a phosphatidyl group from a second CDP-diacylglycerol to PG. It requires a divalent metal cation cofactor.

Proteins
Glycerol-3-phosphate dehydrogenase [NAD(+)], cytoplasmic (GPD1, P21695); 1-Acyl-sn-glycerol-3-phosphate acyltransferase epsilon (AGPAT5, Q9NUQ2); Phosphatidate cytidylyltransferase 2 (CDS2, O95674); CDP-diacylglycerol--glycerol-3-phosphate 3-phosphatidyltransferase, mitochondrial (PGS1, Q32NB8); Phosphatidylglycerophosphatase and protein-tyrosine phosphatase 1 (PTPMT1, Q8WUK0); Cardiolipin synthase (CRLS1, Q9UJA2); Glycerol-3-phosphate acyltransferase

Genes in the diagram
GPAM

Metabolites
Arachidonyl-CoA; CDP-DG(14:0/16:1(9Z)); CDP-DG(22:5(4Z,7Z,10Z,13Z,16Z)/20:4(5Z,8Z,11Z,14Z)); Coenzyme A; Cytidine monophosphate; Cytidine triphosphate; Dihydroxyacetone phosphate; Glycerol 3-phosphate; Hydrogen Ion; LysoPA(22:5(4Z,7Z,10Z,13Z,16Z)/0:0); NAD; NADH; Osbondoyl-CoA; PA(22:5(4Z,7Z,10Z,13Z,16Z)/20:4(5Z,8Z,11Z,14Z)); PG(16:0/16:0); PGP(22:5(4Z,7Z,10Z,13Z,16Z)/20:4(5Z,8Z,11Z,14Z)); Phosphate; Pyrophosphate; Water

Reactions among these elements
1. Dihydroxyacetone phosphate + NADH => Glycerol 3-phosphate + NAD; catalysed by Glycerol-3-phosphate dehydrogenase [NAD(+)], cytoplasmic (GPD1)
2. Osbondoyl-CoA + Glycerol 3-phosphate => Coenzyme A + LysoPA(22:5(4Z,7Z,10Z,13Z,16Z)/0:0); catalysed by Glycerol-3-phosphate acyltransferase (GPAM)
3. LysoPA(22:5(4Z,7Z,10Z,13Z,16Z)/0:0) + Arachidonyl-CoA => PA(22:5(4Z,7Z,10Z,13Z,16Z)/20:4(5Z,8Z,11Z,14Z)) + Coenzyme A; catalysed by 1-Acyl-sn-glycerol-3-phosphate acyltransferase epsilon (AGPAT5)
4. Cytidine triphosphate + PA(22:5(4Z,7Z,10Z,13Z,16Z)/20:4(5Z,8Z,11Z,14Z)) => Pyrophosphate + CDP-DG(22:5(4Z,7Z,10Z,13Z,16Z)/20:4(5Z,8Z,11Z,14Z)); catalysed by Phosphatidate cytidylyltransferase 2 (CDS2)
5. CDP-DG(22:5(4Z,7Z,10Z,13Z,16Z)/20:4(5Z,8Z,11Z,14Z)) + Glycerol 3-phosphate => PGP(22:5(4Z,7Z,10Z,13Z,16Z)/20:4(5Z,8Z,11Z,14Z)) + Cytidine monophosphate; catalysed by CDP-diacylglycerol--glycerol-3-phosphate 3-phosphatidyltransferase, mitochondrial (PGS1)

References
PMID 16678169, PMID 21173190, PMID 22409430, PMID 18238778, PMID 16460752, PMID 24549054, PMID 7772607, PMID 14702039, PMID 17974005